EMBL GEMs Bartonella bacilliformis Ver097: Transport
Organism: Bartonella bacilliformis Ver097
35 reactions and 24 genes.
The model file names no subsystems; reactions are grouped by the subsystem or pathway that their identifiers have in BiGG, VMH, KEGG or MetaCyc, so a group may be only a fragment of its pathway.

- Putrescine [cytosol] + Agmatine [periplasm] ⇌ Agmatine [cytosol] + Putrescine [periplasm]. Agmatine/putrescine antiporter (periplasm), encoded by WP_041848853.1.
- L-Asparagine [extracellular space] + H+ [extracellular space] ⇌ L-Asparagine [cytosol] + H+ [cytosol]. L asparagine reversible transport via proton symport, no gene assigned.
- ATP [cytosol] + H2O [cytosol] + L-Aspartate [extracellular space] → ADP [cytosol] + L-Aspartate [cytosol] + H+ [cytosol] + Phosphate [cytosol]. L-aspartate transport via ABC system (EC 3.6.3.21), encoded by WP_041849488.1 and WP_041849489.1 and WP_041849490.1 and WP_041849516.1.
- ATP [cytosol] + H2O [cytosol] + Cellobiose [extracellular space] → ADP [cytosol] + H+ [cytosol] + Phosphate [cytosol] + Cellobiose [cytosol]. Cellobiose transport via ATP transporter, no gene assigned.
- Co2+ [cytosol] ⇌ Co2+ [extracellular space]. Cobalt (Co+2) transport via diffusion (extracellular to cytoplasm), no gene assigned.
- Cys-Gly [extracellular space] + H+ [extracellular space] → Cys-Gly [cytosol] + H+ [cytosol]. Cys Gly transport in via symport, no gene assigned.
- D-Alanine [extracellular space] + H+ [extracellular space] ⇌ D-Alanine [cytosol] + H+ [cytosol]. D-alanine transport via proton symport, encoded by WP_041849692.1.
- Dodecanoate (n-C12:0) [periplasm] + H+ [periplasm] → Dodecanoate (n-C12:0) [cytosol] + H+ [cytosol]. Dodecanoate transport via proton symport, no gene assigned.
- H+ [extracellular space] + D-Serine [extracellular space] ⇌ H+ [cytosol] + D-Serine [cytosol]. D-serine transport via proton symport, encoded by WP_041849692.1.
- ATP [cytosol] + H2O [cytosol] + Fe2+ [extracellular space] → ADP [cytosol] + Fe2+ [cytosol] + H+ [cytosol] + Phosphate [cytosol]. Iron (II) transport via ABC system, encoded by WP_041849348.1.
- Formate [cytosol] → Formate [extracellular space]. Formate transport via diffusion, no gene assigned.
- Phosphoenolpyruvate [cytosol] + D-Fructose [extracellular space] → D-Fructose 1-phosphate [cytosol] + Pyruvate [cytosol]. D-fructose transport via PEP:Pyr PTS, encoded by WP_041848995.1.
- D-Glucuronate [extracellular space] + H+ [extracellular space] ⇌ D-Glucuronate [cytosol] + H+ [cytosol]. D-glucuronate transport via proton symport, reversible, no gene assigned.
- ATP [cytosol] + H2O [cytosol] + L-Glutamate [extracellular space] → ADP [cytosol] + L-Glutamate [cytosol] + H+ [cytosol] + Phosphate [cytosol]. L-glutamate transport via ABC system (EC 3.6.3.21), encoded by WP_041849488.1 and WP_041849489.1 and WP_041849490.1 and WP_041849516.1.
- L-Glutamate [extracellular space] + Sodium [extracellular space] → L-Glutamate [cytosol] + Sodium [cytosol]. Na+/glutamate symport, encoded by WP_041849255.1.
- Glycine betaine [extracellular space] + H+ [extracellular space] ⇌ Glycine betaine [cytosol] + H+ [cytosol]. Glycine betaine transport via proton symport, reversible, no gene assigned.
- ATP [cytosol] + H2O [cytosol] + Glycerol 3-phosphate [extracellular space] → ADP [cytosol] + Glycerol 3-phosphate [cytosol] + H+ [cytosol] + Phosphate [cytosol]. Sn-Glycerol 3-phosphate transport via ABC system (EC 3.6.3.20), encoded by WP_041849238.1 and WP_041849239.1 and WP_041849240.1 and WP_041849241.1.
- Phosphate [cytosol] + Glycerol 3-phosphate [extracellular space] → Glycerol 3-phosphate [cytosol] + Phosphate [extracellular space]. Glycerol-3-phosphate : phosphate antiporter, no gene assigned.
- H+ [extracellular space] + L-Histidine [extracellular space] ⇌ H+ [cytosol] + L-Histidine [cytosol]. L histidine reversible transport via proton symport, encoded by WP_041848853.1.
- H+ [extracellular space] + L-Isoleucine [extracellular space] ⇌ H+ [cytosol] + L-Isoleucine [cytosol]. L isoleucine reversible transport via proton symport, no gene assigned.
- L-Leucine [periplasm] + Sodium [periplasm] ⇌ L-Leucine [cytosol] + Sodium [cytosol]. L-leucine transport in via sodium symport, no gene assigned.
- L-Lysine [cytosol] + H+ [extracellular space] → H+ [cytosol] + L-Lysine [extracellular space]. L lysine transport out via proton antiport reversible, encoded by WP_041848993.1.
- ATP [cytosol] + H2O [cytosol] + L-Methionine [extracellular space] → ADP [cytosol] + H+ [cytosol] + L-Methionine [cytosol] + Phosphate [cytosol]. L-methionine transport via ABC system, encoded by WP_041849833.1 and WP_041849834.1 and WP_041849835.1.
- Magnesium [extracellular space] → Magnesium [cytosol]. Magnesium transport in/out via permease (no H+), encoded by WP_041849226.1.
- Sodium [cytosol] + 2 H+ [extracellular space] → 2 H+ [cytosol] + Sodium [extracellular space]. Sodium proton antiporter (H:NA is 2), encoded by WP_041849261.1.
- ATP [cytosol] + H2O [cytosol] + Nickel [extracellular space] → ADP [cytosol] + H+ [cytosol] + Nickel [cytosol] + Phosphate [cytosol]. Nickel transport via ABC system (EC 3.6.3.24), no gene assigned.
- H+ [periplasm] + Octadecanoate (n-C18:0) [periplasm] → H+ [cytosol] + Octadecanoate (n-C18:0) [cytosol]. Octadecanoate transport via proton symport, no gene assigned.
- H+ [periplasm] + Octadecenoate (n-C18:1) [periplasm] → H+ [cytosol] + Octadecenoate (n-C18:1) [cytosol]. Octadecenoate transport via proton symport, no gene assigned.
- H+ [extracellular space] + L-Phenylalanine [extracellular space] ⇌ H+ [cytosol] + L-Phenylalanine [cytosol]. L phenylalanine reversible transport via proton symport, encoded by WP_041848853.1.
- ATP [cytosol] + H2O [cytosol] + Phosphate [extracellular space] → ADP [cytosol] + H+ [cytosol] + 2 Phosphate [cytosol]. Phosphate transport via ABC system (EC 3.6.3.27), encoded by WP_041848876.1 or (WP_041848876.1 and WP_041848877.1 and WP_041848878.1 and WP_041848879.1).
- 3 Sodium [extracellular space] + Phosphate [extracellular space] → 3 Sodium [cytosol] + Phosphate [cytosol]. Phosphate transport in/out via three Na+ symporter, encoded by WP_041849737.1.
- H+ [extracellular space] + L-Threonine [extracellular space] ⇌ H+ [cytosol] + L-Threonine [cytosol]. L threonine reversible transport via proton symport, no gene assigned.
- H+ [extracellular space] + L-Tryptophan [extracellular space] ⇌ H+ [cytosol] + L-Tryptophan [cytosol]. L tryptophan reversible transport via proton symport, encoded by WP_041848853.1.
- H+ [periplasm] + Tetradecanoate (n-C14:0) [periplasm] → H+ [cytosol] + Tetradecanoate (n-C14:0) [cytosol]. Tetradecanoate transport via proton symport, no gene assigned.
- H+ [extracellular space] + L-Tyrosine [extracellular space] ⇌ H+ [cytosol] + L-Tyrosine [cytosol]. L tyrosine reversible transport via proton symport, encoded by WP_041848853.1.